Cardiolipin Biosynthesis CL(16:0/18:1(11Z)/16:1(9Z)/16:0) (SMP0027155, PW028032)

Organism: Homo sapiens
Category: Metabolite Pathway / Metabolic

Description:
Cardiolipin (CL) is an important component of the inner mitochondrial membrane where it constitutes about 20% of the total lipid composition. It is essential for the optimal function of numerous enzymes that are involved in mitochondrial energy metabolism. (Wikipedia) Cardiolipin biosynthesis occurs mainly in the mitochondria, but there also exists an alternative synthesis route for CDP-diacylglycerol that takes place in the endoplasmic reticulum. This second route may supplement this pathway. All membrane-localized enzymes are coloured dark green in the image. First, dihydroxyacetone phosphate (or glycerone phosphate) from glycolysis is used by the cytosolic enzyme glycerol-3-phosphate dehydrogenase [NAD(+)] to synthesize sn-glycerol 3-phosphate. Second, the mitochondrial outer membrane enzyme glycerol-3-phosphate acyltransferase esterifies an acyl-group to the sn-1 position of sn-glycerol 3-phosphate to form 1-acyl-sn-glycerol 3-phosphate (lysophosphatidic acid or LPA). Third, the enzyme 1-acyl-sn-glycerol-3-phosphate acyltransferase converts LPA into phosphatidic acid (PA or 1,2-diacyl-sn-glycerol 3-phosphate) by esterifying an acyl-group to the sn-2 position of the glycerol backbone. PA is then transferred to the inner mitochondrial membrane to continue cardiolipin synthesis. Fourth, magnesium-dependent phosphatidate cytidylyltransferase catalyzes the conversion of PA into CDP-diacylglycerol. Fifth, CDP-diacylglycerol--glycerol-3-phosphate 3-phosphatidyltransferase synthesizes phosphatidylglycerophosphate (PGP). Sixth, phosphatidylglycerophosphatase and protein-tyrosine phosphatase dephosphorylates PGP to form phosphatidylglycerol (PG). Last, cardiolipin synthase catalyzes the synthesis of cardiolipin by transferring a phosphatidyl group from a second CDP-diacylglycerol to PG. It requires a divalent metal cation cofactor.

Steps:
1. NADH + Dihydroxyacetone phosphate + Hydrogen Ion => NAD + Glycerol 3-phosphate; catalyst: Glycerol-3-phosphate dehydrogenase [NAD(+)], cytoplasmic (GPD1)
2. Palmityl-CoA + Glycerol 3-phosphate => Coenzyme A + LPA(16:0/0:0); catalyst: Glycerol-3-phosphate acyltransferase 1, mitochondrial (GPAM)
3. LPA(16:0/0:0) + cis-Vaccenoyl-CoA => Coenzyme A + PA(16:0/18:1(11Z)); catalyst: 1-acyl-sn-glycerol-3-phosphate acyltransferase epsilon (AGPAT5)
4. Cytidine triphosphate + PA(16:0/18:1(11Z)) => CDP-DG(16:0/18:1(11Z)) + Pyrophosphate; catalyst: Phosphatidate cytidylyltransferase 2 (CDS2); EC 2.7.7.41
5. CDP-DG(16:0/18:1(11Z)) + Glycerol 3-phosphate => Cytidine monophosphate + PGP(16:0/18:1(11Z)); catalyst: CDP-diacylglycerol--glycerol-3-phosphate 3-phosphatidyltransferase, mitochondrial (PGS1); EC 2.7.8.5
6. Water + PGP(16:0/18:1(11Z)) => PG(16:0/18:1(11Z)) + Phosphate; catalyst: Phosphatidylglycerophosphatase and protein-tyrosine phosphatase 1 (PTPMT1)
7. PG(16:0/18:1(11Z)) + CDP-DG(16:1(9Z)/16:0) => Cytidine monophosphate + CL(16:0/18:1(11Z)/16:1(9Z)/16:0); catalyst: Cardiolipin synthase (CRLS1)

Linked pathways:
Glycolysis via Dihydroxyacetone phosphate

Proteins:
Phosphatidate cytidylyltransferase 2 (CDS2, O95674); Cardiolipin synthase (CRLS1, Q9UJA2); CDP-diacylglycerol--glycerol-3-phosphate 3-phosphatidyltransferase, mitochondrial (PGS1, Q32NB8); Glycerol-3-phosphate acyltransferase 1, mitochondrial (GPAM, Q9HCL2); Glycerol-3-phosphate dehydrogenase [NAD(+)], cytoplasmic (GPD1, P21695); Phosphatidylglycerophosphatase and protein-tyrosine phosphatase 1 (PTPMT1, Q8WUK0); 1-acyl-sn-glycerol-3-phosphate acyltransferase epsilon (AGPAT5, Q9NUQ2)

Metabolites:
CDP-DG(16:0/18:1(11Z)); CDP-DG(16:1(9Z)/16:0); CL(16:0/18:1(11Z)/16:1(9Z)/16:0); Coenzyme A; Cytidine monophosphate; Cytidine triphosphate; Dihydroxyacetone phosphate; Glycerol 3-phosphate; Hydrogen Ion; LPA(16:0/0:0); NAD; NADH; PA(16:0/18:1(11Z)); PG(16:0/18:1(11Z)); PGP(16:0/18:1(11Z)); Palmityl-CoA; Phosphate; Pyrophosphate; Water; cis-Vaccenoyl-CoA

References:
PMID 16678169, PMID 21173190, PMID 22409430, PMID 18238778, PMID 16460752, PMID 24549054, PMID 7772607, PMID 14702039, PMID 17974005